One subsystem of Model Exported from COBRA Toolbox (emilpaulitz/PCM), a genome-scale metabolic model of an organism or community that the file does not name: 21 reactions and 29 genes.

1. L-serine ammonia-lyase, EC 4.3.1.19, 4.3.1.17
   Serine => Ammonia + Pyruvate  (chloroplast)
   Genes: ATCol_0_3G18410
   Rhea 19169, 19170; KEGG R00220; MetaNetX MNXR146410

2. L-serine:pyruvate aminotransferase, EC 2.6.1.51
   Pyruvate + Serine + H+, proton <=> L-Alanine + Hydroxypyruvate  (chloroplast)
   Genes: Potri.001G253300 or Potri.009G047700
   Rhea 22852, 22853; KEGG R00585; MetaNetX MNXR104504
   Note: Evidence and GPR from Uniprot or BRENDA

3. D-glycerate:NAD+ 2-oxidoreductase, EC 1.1.1.26, 1.1.1.29, 1.1.1.81
   NADH + Hydroxypyruvate => NAD+ + Glycerate  (chloroplast)
   Rhea 17905, 17906; KEGG R01388; MetaNetX MNXR100325
   Note: Imported from aragem model, gpr from Uniprot

4. D-glycerate:NADP+ 2-oxidoreductase, EC 1.1.1.79, 1.1.1.81
   NADPH + Hydroxypyruvate => NADP+ + Glycerate  (chloroplast)
   Genes: At1g17650
   Rhea 18657, 18658; KEGG R01392; MetaNetX MNXR100336
   Note: Imported from aragem model, gpr from Uniprot

5. ATP:L-aspartate 4-phosphotransferase, EC 2.7.2.4
   Adenosine 5-triphosphate + Aspartate => Adenosine 5-diphosphate + Aspartyl-4-phosphate  (chloroplast)
   Genes: ATCol_0_3G11030 or ATCol_0_4G31180 or ATCol_0_5G20620
   Rhea 23776, 23777; KEGG R00480; MetaNetX MNXR96085

6. L-Aspartate-4-semialdehyde:NADP+ oxidoreductase (phosphorylating), EC 1.2.1.11
   NADP+ + Orthophosphate + Aspartate 4-semialdehyde <=> NADPH + H+, proton + Aspartyl-4-phosphate  (chloroplast)
   Rhea 24284, 24285; KEGG R02291; MetaNetX MNXR96039

7. 3-Phospho-D-glycerate:NAD+ 2-oxidoreductase, EC 1.1.1.95
   NAD+ + 3-Phosphoglycerate <=> NADH + H+, proton + 3-Phosphohydroxypyruvate  (chloroplast)
   Genes: ATCol_0_1G25950 or ATCol_0_3G27950 or ATCol_0_4G45240
   Rhea 12641, 12642; KEGG R01513; MetaNetX MNXR102527

8. L-Homoserine:NAD+ oxidoreductase, EC 1.1.1.3
   NAD+ + Homoserine <=> NADH + H+, proton + Aspartate 4-semialdehyde  (chloroplast)
   Genes: ATCol_0_4G31180
   Rhea 15757, 15758; KEGG R01773; MetaNetX MNXR100735

9. L-homoserine:NADP+ oxidoreductase, EC 1.1.1.3
   NADP+ + Homoserine <=> NADPH + H+, proton + Aspartate 4-semialdehyde  (chloroplast)
   Genes: ATCol_0_4G31180
   Rhea 15761, 15762; KEGG R01775; MetaNetX MNXR100734

10. p-cumic alcohol:NAD+ oxidoreductase, EC 1.2.1.8
   H2O, water + NAD+ + Betaine aldehyde <=> NADH + 2 H+, proton + Betaine  (chloroplast)
   Genes: At1g74920
   Rhea 15305, 15306; KEGG R02565; MetaNetX MNXR96237
   Note: Imported from aragem model, gpr from Uniprot

11. choline,reduced-ferredoxin:oxygen oxidoreductase, EC 1.14.15.7
   O2, oxygen + 2 H+, proton + 2 Reduced ferredoxin + Choline => 2 H2O, water + 2 Oxidized ferredoxin + Betaine aldehyde  (chloroplast)
   Genes: At4g29890
   KEGG R07409; MetaNetX MNXR111055
   Note: Imported from aragem model, gpr from Uniprot

12. O-phospho-L-homoserine phosphate-lyase (adding water;L-threonine-forming), EC 4.2.3.1
   H2O, water + O-Phosphohomoserine => Orthophosphate + L-Threonine  (chloroplast)
   Genes: ATCol_0_1G63760 or ATCol_0_4G41060
   Rhea 10840, 10841; KEGG R01466; MetaNetX MNXR104846

13. L-threonine ammonia-lyase (2-oxobutanoate-forming), EC 4.3.1.19
   L-Threonine => Ammonia + 2-Oxobutanoate  (chloroplast)
   Genes: ATCol_0_3G18410
   Rhea 22108, 22109; KEGG R00996; MetaNetX MNXR104714

14. L-threonine acetaldehyde-lyase (glycine-forming), EC 4.1.2.48, 4.1.2.5
   L-Threonine <=> Glycine + Acetaldehyde  (chloroplast)
   Genes: Potri.013G046400 or Potri.019G018500
   Rhea 19625, 19626; KEGG R00751; MetaNetX MNXR104833
   Note: Evidence and GPR from Uniprot or BRENDA

15. p-cumic alcohol:NADP+ oxidoreductase, EC 1.2.1.8
   H2O, water + NADP+ + Betaine aldehyde => NADPH + 2 H+, proton + Betaine  (chloroplast)
   Genes: At1g74920
   Rhea 30067, 30068; KEGG R02566; MetaNetX MNXR96238
   Note: Imported from aragem model, gpr from Uniprot

16. L-serine hydro-lyase (adding homocysteine; L-cystathionine-forming), EC 4.2.1.22
   Serine + Homocysteine <=> H2O, water + Cystathionine  (chloroplast)
   Genes: GRMZM2G569855_T02.CDS or GRMZM2G155323_T02.CDS or GRMZM2G082185_T01.CDS or GRMZM2G569855_T01.CDS or GRMZM2G155323_T01.CDS
   Rhea 10112, 10113; KEGG R01290; MetaNetX MNXR97019
   Note: Evidence and GPR from Uniprot or BRENDA

17. 3-Phosphoserine:2-oxoglutarate aminotransferase, EC 2.6.1.52
   alpha-Ketoglutarate, 2-Oxoglutarate + O-Phosphoserine <=> Glutamate + 3-Phosphohydroxypyruvate  (chloroplast)
   Genes: ATCol_0_2G23690 or ATCol_0_4G46620
   Rhea 14329, 14330; KEGG R04173; MetaNetX MNXR162393

18. D-phosphoglycerate 2,3-phosphomutase, EC 5.4.2.11, 5.4.2.12
   2-Phosphoglycerate <=> 3-Phosphoglycerate  (chloroplast)
   Genes: ATCol_0_1G29980 or ATCol_0_1G68600
   Rhea 15901, 15902; KEGG R01518; MetaNetX MNXR102547

19. L-serine hydro-lyase [adding 1-C-(indol-3-yl)glycerol 3-phosphate; L-tryptophan and glyceraldehyde-3-phosphate-forming], EC 4.2.1.20
   Serine + Indoleglycerol phosphate => H2O, water + L-Tryptophan + 2 H+, proton + Glyceraldehyde 3-phosphate  (chloroplast)
   Genes: (ATCol_0_3G48600 and (ATCol_0_4G38420 or ATCol_0_5G52320)) or (ATCol_0_3G48600 and (ATCol_0_4G38420 or ATCol_0_5G52320))
   Rhea 10532, 10533; KEGG R02722; MetaNetX MNXR146414

20. H-Ser kinase, EC 2.7.1.39
   Adenosine 5-triphosphate + Homoserine => Adenosine 5-diphosphate + H+, proton + O-Phosphohomoserine  (chloroplast)
   Genes: ATCol_0_2G23370
   Rhea 13985, 13986; KEGG R01771; MetaNetX MNXR100737

21. choline dehydrogenase, EC 1.1.1.1
   NAD+ + Choline => NADH + H+, proton + Betaine aldehyde  (chloroplast)
   Rhea 33051, 33052; KEGG R08557; MetaNetX MNXR96697
   Note: Imported from aragem model, gpr from Uniprot

Subsystem: Glycine, serine and threonine metabolism